One subsystem of Lactobacillus aviarius strain UMNLAv5 (Tjmoutinho/Lactobacillus), a genome-scale metabolic model of Ligilactobacillus aviarius: 7 reactions and 4 genes.
The model file names no subsystems; reactions are grouped by the subsystem or pathway that their identifiers have in BiGG, VMH, KEGG or MetaCyc, so a group may be only a fragment of its pathway.

1. UDP-N-acetylmuramoyl-L-alanyl-D-glutamate:L-lysine gamma-ligase (ADP-forming), EC 6.3.2.7
   ATP + L-Lysine + UDP-N-acetylmuramoyl-L-alanyl-D-glutamate ⇌ ADP + Phosphate + H+ + UDP-N-acetylmuramoyl-L-alanyl-D-glutamyl-L-lysine  (cytosol)
   Genes: 1606__SBML_DOT2SBML_DOT__peg_._475

2. Undecaprenyl-diphosphate phosphohydrolase, EC 3.6.1.27
   H2O + Bactoprenyl diphosphate → Phosphate + 2 H+ + Undecaprenylphosphate  (cytosol)

3. UDPMurAc(oyl-L-Ala-D-gamma-Glu-L-Lys-D-Ala-D-Ala):undecaprenyl-phosphate phospho-N-acetylmuramoyl-pentapeptide-transferase, EC 2.7.8.13
   Undecaprenylphosphate + UDPMurAc(oyl-L-Ala-D-gamma-Glu-L-Lys-D-Ala-D-Ala) ⇌ UMP + MurAc(oyl-L-Ala-D-gamma-Glu-L-Lys-D-Ala-D-Ala)-diphospho- undecaprenol  (cytosol)
   Genes: 1606__SBML_DOT2SBML_DOT__peg_._1319

4. UDP-N-acetylmuramoyl-L-alanyl-gamma-D-glutamyl-meso-2,6-diaminopimeloyl-D-alanyl-D-alanine:undecaprenyl-phosphate phospho-N-acetylmuramoyl-pentapeptide-transferase, EC 2.7.8.13
   Undecaprenylphosphate + UDP-N-acetylmuramoyl-L-alanyl-D-glutamyl-6-carboxy-L-lysyl-D-alanyl- D-alanine ⇌ UMP + Undecaprenyl-diphospho-N-acetylmuramoyl-L-alanyl-D-glutamyl-meso-2-6-diaminopimeloyl-D-alanyl-D-alanine  (cytosol)
   Genes: 1606__SBML_DOT2SBML_DOT__peg_._1319

5. UDP-N-acetyl-D-glucosamine:undecaprenyl-diphospho-N-acetylmuramoyl-L-alanyl-gamma-D-glutamyl-meso-2,6-diaminopimeloyl-D-alanyl-D-alanine 4-beta-N-acetylglucosaminlytransferase, EC 2.4.1.227
   UDP-N-acetylglucosamine + Undecaprenyl-diphospho-N-acetylmuramoyl-L-alanyl-D-glutamyl-meso-2-6-diaminopimeloyl-D-alanyl-D-alanine ⇌ UDP + Undecaprenyl-diphospho-N-acetylmuramoyl--N-acetylglucosamine-L-ala-D-glu-meso-2-6-diaminopimeloyl-D-ala-D-ala  (cytosol)
   Genes: 1606__SBML_DOT2SBML_DOT__peg_._1321

6. UDP-N-acetyl-D-glucosamine:N-acetyl-alpha-D-muramyl(oyl-L-Ala-gamma-D-Glu-L-Lys-D-Ala-D-Ala)-diphosphoundecaprenol 4-beta-N-acetylglucosaminlytransferase, EC 2.4.1.227
   UDP-N-acetylglucosamine + MurAc(oyl-L-Ala-D-gamma-Glu-L-Lys-D-Ala-D-Ala)-diphospho- undecaprenol ⇌ UDP + Undecaprenyl-diphospho-N-acetylmuramoyl-(N-acetylglucosamine)-L-alanyl-gamma-D-glutamyl-L-lysyl-D-alanyl-D-alanine  (cytosol)
   Genes: 1606__SBML_DOT2SBML_DOT__peg_._1321

7. Undecaprenyl-diphospho-N-acetylmuramoyl-(N-acetylglucosamine)-L-alanyl-gamma-D-glutamyl-L-lysyl-D-alanyl-D-alanine:ammonia ligase (ADP-forming), EC 6.3.5.-
   ATP + NH3 + Undecaprenyl-diphospho-N-acetylmuramoyl-(N-acetylglucosamine)-L-alanyl-gamma-D-glutamyl-L-lysyl-D-alanyl-D-alanine → ADP + Phosphate + H+ + Undecaprenyl-diphospho-N-acetylmuramoyl-(N-acetylglucosamine)-L-alanyl-D-isoglutaminyl-L-lysyl-D-alanyl-D-alanine  (cytosol)
   Genes: 1606__SBML_DOT2SBML_DOT__peg_._655

Genes: 1606__SBML_DOT2SBML_DOT__peg_._1321, 1606__SBML_DOT2SBML_DOT__peg_._1319, 1606__SBML_DOT2SBML_DOT__peg_._475, 1606__SBML_DOT2SBML_DOT__peg_._655

Subsystem: Peptidoglycan biosynthesis